A KEGG organism pathway
Organism: Dolichospermum sp. UKL201 (Prokaryotes > Bacteria > Cyanobacteriota > Dolichospermum)
Derived from the reference map by orthology, which does not show that the pathway is active here.
Only part of this genome's gene assignments is listed here.

Genes
- ruvC (HEP80_01085): crossover junction endodeoxyribonuclease RuvC [K01159; EC 3.1.21.10]
- polA (HEP80_12660): DNA polymerase I [K02335; EC 2.7.7.7]
- holA (HEP80_03885): DNA polymerase III subunit delta [K02340; EC 2.7.7.7]
- dnaX (HEP80_18475): DNA polymerase III subunit gamma/tau [K02343; EC 2.7.7.7]
- sbcC (HEP80_16575): DNA repair protein SbcC/Rad50 [K03546]
- ruvB (HEP80_18965): holliday junction DNA helicase RuvB [K03551; EC 5.6.2.4]
- recA (HEP80_03645): recombination protein RecA [K03553]
- recF (HEP80_06120): DNA replication and repair protein RecF [K03629]
- recN (HEP80_14595): DNA repair protein RecN (Recombination protein N) [K03631]
- HEP80_05980: ATP-dependent DNA helicase RecQ [K03654; EC 5.6.2.4]
- recG (HEP80_04465): ATP-dependent DNA helicase RecG [K03655; EC 5.6.2.4]
- HEP80_20790: UvrD-helicase domain-containing protein [K03657; EC 5.6.2.4]
- priA (HEP80_12235): primosomal protein N' (replication factor Y) (superfamily II helicase) [K04066; EC 5.6.2.4]
- recJ (HEP80_02170): single-stranded-DNA-specific exonuclease [K07462; EC 3.1.-.-]
- recJ (HEP80_18155): single-stranded-DNA-specific exonuclease [K07462; EC 3.1.-.-]

Name of this pathway: Homologous recombination - Dolichospermum sp. UKL201
KEGG pathway doz03440
Class: Genetic Information Processing > Replication and repair
